One subsystem of AGORA2 Staphylococcus epidermidis M0881, a genome-scale metabolic model of Staphylococcus epidermidis M0881, version 2.01: 11 reactions and 10 genes.

1. L-alanine dehydrogenase, EC 1.4.1.1
   L-alanine + H2O + NAD+ -> H+ + NADH + Ammonium + Pyruvate  (cytosol)
   Genes: 1213731.3.1167.peg

2. ala-L[c]:3-oxopropanoate aminotransferase, EC 2.6.1.18
   2-methyl-3-oxopropanoate + L-alanine <-> (S)-3-aminoisobutyric acid + Pyruvate  (cytosol)
   Genes: dat [WP_001830829.1]

3. Alanine Racemase, EC 5.1.1.1
   L-alanine <-> D-alanine  (cytosol)
   Genes: 1213731.3.1449.peg

4. D-alanine--D-alanine ligase (EC 6.3.2.4)
   2 D-alanine + ATP -> ADP + D-Alanyl-D-alanine + H+ + phosphate  (cytosol)

5. D-Aspartate:2-oxoglutarate aminotransferase
   4-hydroxy-2-oxoglutarate(2-) + D-aspartate <-> erythro-4-hydroxy-L-glutamate(1-) + Oxaloacetate  (cytosol)
   Genes: dat [WP_001830829.1]

6. Aspartate Transaminase, EC 2.6.1.1
   2-Oxoglutarate + L-aspartate <-> L-glutamate + Oxaloacetate  (cytosol)
   Genes: 1213731.3.1362.peg or 1213731.3.466.peg

7. N-Acetyl-L-Aspartate Amidohydrolase, EC 3.5.1.15
   N-acetyl-L-aspartate(2-) + H2O -> Acetate + L-aspartate  (cytosol)
   Genes: B467_RS05660

8. Argininosuccinate Synthase, EC 6.3.4.5
   L-aspartate + ATP + L-citrulline -> AMP + N(omega)-(L-Arginino)succinate + H+ + Diphosphate  (cytosol)
   Genes: 1213731.3.438_23.peg

9. Argininosuccinate Lyase, EC 4.3.2.1
   N(omega)-(L-Arginino)succinate <-> L-arginine + Fumarate  (cytosol)
   Genes: 1213731.3.1328_25.peg or 1213731.3.437_26.peg

10. Asparagine Synthase (Glutamine-Hydrolysing), EC 6.3.5.4
   L-aspartate + ATP + L-glutamine + H2O -> AMP + L-asparagine + L-glutamate + H+ + Diphosphate  (cytosol)

11. L-Asparagine Amidohydrolase / Cyanoamino Acid Metabolism / Nitrogen Metabolism Ec:3.5.1.1 Ec:3.5.1.38
   L-asparagine + H2O -> L-aspartate + Ammonium  (cytosol)
   Genes: 1213731.3.956_15.peg

Subsystem: Alanine and aspartate metabolism